One subsystem of GCA_000026225.1 (dienerlab/2026_strain_course), a genome-scale metabolic model of an organism or community that the file does not name: 8 reactions and 9 genes.

- H2O + L-Asparagine → NH3 + L-Aspartate in the cytosol. L-Asparagine amidohydrolase (EC 3.5.1.38, 3.5.1.1), encoded by CU928158_2_1996 or CU928158_2_1212.
- L-Aspartate → NH3 + Fumarate in the cytosol. L-Aspartate ammonia-lyase (EC 4.3.1.1), encoded by CU928158_2_1996 or CU928158_2_1212 or CU928158_2_1336 or CU928158_2_3963.
- H2O + D-Glutamine → NH3 + D-Glutamate in the cytosol. D-Glutamine amidohydrolase (EC 3.5.1.38, 3.5.1.1), encoded by CU928158_2_1996 or CU928158_2_1212.
- NH3 + ATP + Undecaprenyl-diphospho-N-acetylmuramoyl-(N-acetylglucosamine)-L-alanyl-D-glutamyl-L-lysyl-D-alanyl-D-alanine → Phosphate + H+ + ADP + Undecaprenyl-diphospho-N-acetylmuramoyl-(N-acetylglucosamine)-L-alanyl-D-glutaminyl-L-lysyl-D-alanyl-D-alanine in the cytosol. glutamine synthetase, putative (EC 6.3.1.2), encoded by CU928158_2_3687.
- NH3 + ATP + Undecaprenyl-diphospho-N-acetylmuramoyl--N-acetylglucosamine-L-ala-D-glu-meso-2-6-diaminopimeloyl-D-ala-D-ala → Phosphate + H+ + ADP + Undecaprenyl-diphospho-N-acetylmuramoyl-(N-acetylglucosamine)-L-alanyl-D-glutaminyl-meso-2,6-diaminopimeloyl-D-alanyl-D-alanine in the cytosol. glutamine synthetase, putative (EC 6.3.1.2), encoded by CU928158_2_3687.
- H2O + NADP + L-Glutamate ⇌ H+ + NH3 + NADPH + 2-Oxoglutarate in the cytosol. L-Glutamate:NADP+ oxidoreductase (deaminating) (EC 1.4.1.3, 1.4.1.4), encoded by (CU928158_2_3034 and (CU928158_2_3035 or CU928158_2_652)) or CU928158_2_1219.
- NH3 + ATP + L-Glutamate → Phosphate + H+ + ADP + L-Glutamine in the cytosol. L-Glutamate:ammonia ligase (ADP-forming) (EC 6.3.1.2), encoded by CU928158_2_3687.
- H2O + L-Glutamine → NH3 + L-Glutamate in the cytosol. L-Glutamine amidohydrolase (EC 3.5.1.38, 3.5.1.1), encoded by CU928158_2_1996 or CU928158_2_1212.

Subsystem: ammonia assimilation cycle III